Shewanella_frigidimarina_NCIMB_400_SEED_model (yw595/SEED): Proline Synthesis
Organism: Shewanella frigidimarina NCIMB 400
4 reactions and 6 genes.

- ATP + L-Glutamate + H+ <-> ADP + L-Glutamyl 5-phosphate in the cytosol. ATP:L-glutamate 5-phosphotransferase (EC 2.7.2.11), encoded by (peg.724) or (peg.920).
- NADPH + L-Glutamyl 5-phosphate -> NADP + Phosphate + L-Glutamate5-semialdehyde in the cytosol. L-Glutamate-5-semialdehyde:NADP+ 5-oxidoreductase (phosphorylationg) (EC 1.2.1.41), encoded by (peg.723) or (peg.921).
- NAD + L-Proline <-> NADH + H+ + 1-Pyrroline-5-carboxylate in the cytosol. L-Proline:NAD+ 5-oxidoreductase (EC 1.5.1.2), encoded by (peg.2747) or (peg.722).
- NADP + L-Proline <-> NADPH + H+ + 1-Pyrroline-5-carboxylate in the cytosol. L-Proline:NADP+ 5-oxidoreductase (EC 1.5.1.2), encoded by (peg.2747) or (peg.722).

Genes: peg.724, peg.920, peg.2747, peg.722, peg.723, peg.921